One carbon pool by folate in Corynebacterium jeikeium K411
Subsystem of 306537.10 (emmamglass/ProbioticsAndWomensHealth), a genome-scale metabolic model of Corynebacterium jeikeium K411. It holds 15 reactions and 12 genes.
The model file names no subsystems; reactions are grouped by the subsystem or pathway that their identifiers have in BiGG, VMH, KEGG or MetaCyc, so a group may be only a fragment of its pathway.
Identifiers like nde:NIDE1059 are KEGG genes, often of other species, which seem to stand in for this genome's matching genes.

1. RXN-6321 (rxn24149_c), EC 2.1.2.10
   5-Formyltetrahydrofolate + H+ → 5-10-Methenyltetrahydrofolate + H2O  (cytosol)
   Genes: nde:NIDE1059 or cjk:jk0210

2. Methenyltetrahydrofolate Cyclohydrolase (rxn35246_c), EC 3.5.4.9
   H+ + 10-Formyltetrahydrofolate ⇌ H2O + 5-10-Methenyltetrahydrofolate  (cytosol)
   Genes: cjk:jk1697

3. Methylenetetrahydrofolate Dehydrogenase (Nadp+) (rxn32777_c), EC 1.5.1.5
   NADPH + 5-10-Methenyltetrahydrofolate ⇌ NADP + 5-10-Methylenetetrahydrofolate  (cytosol)
   Genes: cjk:jk1697

4. 5-Methyltetrahydrofolate:Nad+ Oxidoreductase (rxn35346_c), EC 1.5.1.20
   NADH + H+ + 5-10-Methylenetetrahydrofolate ⇌ 5-Methyltetrahydrofolate + NAD  (cytosol)
   Genes: cjk:jk0737

5. 5,10-methylenetetrahydrofolate reductase (FADH)-(NADP) (rxn31870_c), EC 1.5.1.20
   NADPH + H+ + 5-10-Methylenetetrahydrofolate ⇌ NADP + 5-Methyltetrahydrofolate  (cytosol)
   Genes: cjk:jk0737

6. N2-Formyl-N1-(5-phospho-D-ribosyl)glycinamide formyltransferase (rxn35343_c), EC 2.1.2.2
   2 H+ + Tetrahydrofolate + N-Formyl-GAR ⇌ H2O + 5-10-Methenyltetrahydrofolate + GAR  (cytosol)
   Genes: cjk:jk0239 or cjk:jk1557

7. 5-Formyltetrahydrofolate Cyclo-Ligase (rxn32228_c), EC 6.3.3.2
   ATP + 5-Formyltetrahydrofolate → ADP + Phosphate + 5-10-Methenyltetrahydrofolate  (cytosol)
   Genes: cjk:jk1526

8. 10-Formyltetrahydrofolate:L-methionyl-tRNA N-formyltransferase (rxn30128_c), EC 2.1.2.9
   10-Formyltetrahydrofolate + L-Methionyl-tRNA ⇌ Tetrahydrofolate + N-Formylmethionyl-tRNA + H+  (cytosol)
   Genes: cjk:jk1013 or thef:E1B22_08265 or csp:WM42_1378

9. Formate--Tetrahydrofolate Ligase (rxn31923_c), EC 6.3.4.3
   Formate + ATP + Tetrahydrofolate ⇌ ADP + Phosphate + 10-Formyltetrahydrofolate  (cytosol)
   Genes: cjk:jk0881

10. 5,6,7,8-Tetrahydrofolate:Nadp+ Oxidoreductase (rxn12649_c), EC 1.5.1.3
   Folate + 2 NADPH + 2 H+ ⇌ 2 NADP + Tetrahydrofolate  (cytosol)
   Genes: cjk:jk0440

11. 5,6,7,8-tetrahydrofolate:NADP+ oxidoreductase (rxn30104_c), EC 1.5.1.3
   NADP + Tetrahydrofolate ⇌ NADPH + H+ + Dihydrofolate  (cytosol)
   Genes: cjk:jk0440

12. Dihydrofolate:NAD+ oxidoreductase (rxn01601_c), EC 1.5.1.3
   NAD + Dihydrofolate ⇌ NADH + H+ + Folate  (cytosol)
   Genes: cjk:jk0440

13. 5,6,7,8-Tetrahydrofolate:NAD+ oxidoreductase (rxn14120_c), EC 1.5.1.3
   2 NAD + Tetrahydrofolate ⇌ 2 NADH + 2 H+ + Folate  (cytosol)
   Genes: cjk:jk0440

14. Dihydrofolate:NADP+ oxidoreductase (rxn01602_c), EC 1.5.1.3
   NADP + Dihydrofolate ⇌ NADPH + H+ + Folate  (cytosol)
   Genes: cjk:jk0440

15. 5,6,7,8-Tetrahydrofolate:NAD+ oxidoreductase (rxn32434_c), EC 1.5.1.3
   NADH + H+ + Dihydrofolate ⇌ NAD + Tetrahydrofolate  (cytosol)
   Genes: cjk:jk0440